Pathway: Biosynthesis of nucleotide sugars - Arthrobacter sp. YN
KEGG pathway arn01250
Organism: Arthrobacter sp. YN (Prokaryotes > Bacteria > Actinomycetota > Arthrobacter)
Genes are placed on KEGG's reference pathway by orthology. The organism may not use every step.
Only part of this genome's gene assignments is listed here.
Class: Pathway map

UDP-Glc biosynthesis, Glc => UDP-Glc (module M00549, complete in this genome)
1. alpha-D-Glucose => alpha-D-Glucose 6-phosphate. ATP + alpha-D-Glucose <=> ADP + alpha-D-Glucose 6-phosphate (R01786, EC 2.7.1.2). Catalysed by glucokinase: CGK93_04310, CGK93_07605, CGK93_08720, CGK93_20230, CGK93_22140. Alternatively: Polyphosphate + alpha-D-Glucose <=> Polyphosphate + alpha-D-Glucose 6-phosphate (R02189, EC 2.7.1.63). Catalysed by polyphosphate glucokinase: CGK93_08915.
2. alpha-D-Glucose 6-phosphate => D-Glucose 1-phosphate. D-Glucose 1-phosphate <=> alpha-D-Glucose 6-phosphate (R00959, EC 5.4.2.2). Catalysed by phosphoglucomutase: CGK93_00655.
3. D-Glucose 1-phosphate => UDP-glucose. UTP + D-Glucose 1-phosphate <=> Diphosphate + UDP-glucose (R00289, EC 2.7.7.9). Catalysed by UTP--glucose-1-phosphate uridylyltransferase: galU (CGK93_04740), galU (CGK93_16340).

dTDP-L-Rha biosynthesis, Glc-1P => dTDP-L-Rha (module M00793, complete in this genome)
1. D-Glucose 1-phosphate => dTDP-glucose. dTTP + D-Glucose 1-phosphate <=> Diphosphate + dTDP-glucose (R02328, EC 2.7.7.24). Catalysed by glucose-1-phosphate thymidylyltransferase: rfbA (CGK93_12580).
2. dTDP-glucose => dTDP-4-oxo-6-deoxy-D-glucose. dTDP-glucose <=> dTDP-4-oxo-6-deoxy-D-glucose + H2O (R06513, EC 4.2.1.46). Catalysed by dTDP-glucose 4,6-dehydratase: rfbB (CGK93_12575).
3. dTDP-4-oxo-6-deoxy-D-glucose <=> dTDP-4-dehydro-beta-L-rhamnose (R06514, EC 5.1.3.13). Catalysed by dTDP-4-dehydrorhamnose 3,5-epimerase/reductase: CGK93_12570.
4. dTDP-4-dehydro-beta-L-rhamnose => dTDP-L-rhamnose. dTDP-L-rhamnose + NADP+ <=> dTDP-4-dehydro-beta-L-rhamnose + NADPH + H+ (R02777, EC 1.1.1.133). Catalysed by dTDP-4-dehydrorhamnose 3,5-epimerase/reductase: CGK93_12570.

UDP-GlcNAc biosynthesis, prokaryotes, Fru-6P => UDP-GlcNAc (module M00909, complete in this genome)
1. D-Fructose 6-phosphate => D-Glucosamine 6-phosphate. L-Glutamine + D-Fructose 6-phosphate <=> L-Glutamate + D-Glucosamine 6-phosphate (R00768, EC 2.6.1.16). Catalysed by glutamine---fructose-6-phosphate transaminase (isomerizing): glmS (CGK93_16565).
2. D-Glucosamine 6-phosphate => alpha-D-Glucosamine 1-phosphate. alpha-D-Glucosamine 1-phosphate <=> D-Glucosamine 6-phosphate (R02060, EC 5.4.2.10). Catalysed by phosphoglucosamine mutase: CGK93_16580.
3. alpha-D-Glucosamine 1-phosphate => N-Acetyl-alpha-D-glucosamine 1-phosphate. Acetyl-CoA + alpha-D-Glucosamine 1-phosphate <=> CoA + N-Acetyl-alpha-D-glucosamine 1-phosphate (R05332, EC 2.3.1.157). Catalysed by bifunctional UDP-N-acetylglucosamine pyrophosphorylase / glucosamine-1-phosphate N-acetyltransferase: glmU (CGK93_07045).
4. N-Acetyl-alpha-D-glucosamine 1-phosphate => UDP-N-acetyl-alpha-D-glucosamine. UTP + N-Acetyl-alpha-D-glucosamine 1-phosphate <=> Diphosphate + UDP-N-acetyl-alpha-D-glucosamine (R00416, EC 2.7.7.23). Catalysed by bifunctional UDP-N-acetylglucosamine pyrophosphorylase / glucosamine-1-phosphate N-acetyltransferase: glmU.

GDP-Man biosynthesis, Fru-6P => GDP-Man (module M01000, complete in this genome)
1. D-Fructose 6-phosphate <=> D-Mannose 6-phosphate. D-Mannose 6-phosphate <=> D-Fructose 6-phosphate (R00772, EC 5.3.1.8). Catalysed by mannose-6-phosphate isomerase: manA (CGK93_06870).
2. D-Mannose 6-phosphate <=> D-Mannose 1-phosphate (R01818, EC 5.4.2.8). Catalysed by phosphomannomutase: CGK93_04375, CGK93_07270.
3. D-Mannose 1-phosphate => GDP-mannose. GTP + D-Mannose 1-phosphate <=> Diphosphate + GDP-mannose (R00885, EC 2.7.7.13). Catalysed by mannose-1-phosphate guanylyltransferase: CGK93_06590.

UDP-Gal biosynthesis, Gal => UDP-Gal (module M00554, complete in this genome)
1. alpha-D-Galactose => alpha-D-Galactose 1-phosphate. ATP + alpha-D-Galactose <=> ADP + alpha-D-Galactose 1-phosphate (R01092, EC 2.7.1.6). Catalysed by galactokinase: galK (CGK93_06745).
2. alpha-D-Galactose 1-phosphate => UDP-alpha-D-galactose. UDP-glucose + alpha-D-Galactose 1-phosphate <=> D-Glucose 1-phosphate + UDP-alpha-D-galactose (R00955, EC 2.7.7.12). Catalysed by UDPglucose--hexose-1-phosphate uridylyltransferase: galT (CGK93_06750).

UDP-ManNAcA biosynthesis, UDP-GlcNAc => UDP-ManNAcA (module M01014, complete in this genome)
1. UDP-N-acetyl-alpha-D-glucosamine <=> UDP-N-acetyl-D-mannosamine (R00420, EC 5.1.3.14). Catalysed by UDP-N-acetylglucosamine 2-epimerase (non-hydrolysing): CGK93_04770, CGK93_17830.
2. UDP-N-acetyl-D-mannosamine => UDP-N-acetyl-D-mannosaminouronate. UDP-N-acetyl-D-mannosamine + 2 NAD+ + H2O <=> UDP-N-acetyl-D-mannosaminouronate + 2 NADH + 2 H+ (R03317, EC 1.1.1.336). Catalysed by UDP-N-acetyl-D-mannosaminuronic acid dehydrogenase: CGK93_17865.

UDP-Galf biosynthesis, UDP-Glc => UDP-Galf (module M01004, complete in this genome)
1. UDP-glucose <=> UDP-alpha-D-galactose (R00291, EC 5.1.3.2). Catalysed by UDP-glucose 4-epimerase: CGK93_00805, galE (CGK93_05590), CGK93_12515, galE (CGK93_16095).
2. UDP-alpha-D-galactose <=> UDP-alpha-D-galactofuranose (R00505, EC 5.4.99.9). Catalysed by UDP-galactopyranose mutase: glf (CGK93_15500).

ADP-LDmanHep biosynthesis, sedoheptulose-7P => ADP-LDmanHep (module M00064, partly present)
1. Sedoheptulose 7-phosphate <=> D-glycero-beta-D-manno-Heptose 7-phosphate (R05645, EC 5.3.1.28). Catalysed by D-sedoheptulose 7-phosphate isomerase: CGK93_00780, CGK93_05710.
2. D-glycero-beta-D-manno-Heptose 7-phosphate => D-glycero-beta-D-manno-Heptose 1,7-bisphosphate. ATP + D-glycero-beta-D-manno-Heptose 7-phosphate <=> ADP + D-glycero-beta-D-manno-Heptose 1,7-bisphosphate (R05646, EC 2.7.1.167). Catalysed by D-beta-D-heptose 7-phosphate kinase / D-beta-D-heptose 1-phosphate adenosyltransferase: CGK93_00785, rfaE2 (CGK93_00800).
3. D-glycero-beta-D-manno-Heptose 1,7-bisphosphate => D-glycero-beta-D-manno-Heptose 1-phosphate. D-glycero-beta-D-manno-Heptose 1,7-bisphosphate + H2O <=> D-glycero-beta-D-manno-Heptose 1-phosphate + Orthophosphate (R05647, EC 3.1.3.82). Catalysed by D-glycero-D-manno-heptose 1,7-bisphosphate phosphatase: CGK93_00760.
4. D-glycero-beta-D-manno-Heptose 1-phosphate => ADP-D-glycero-beta-D-manno-heptose. ATP + D-glycero-beta-D-manno-Heptose 1-phosphate <=> Diphosphate + ADP-D-glycero-beta-D-manno-heptose (R05644, EC 2.7.7.70). Catalysed by D-beta-D-heptose 7-phosphate kinase / D-beta-D-heptose 1-phosphate adenosyltransferase: CGK93_00785, rfaE2.
5. ADP-D-glycero-beta-D-manno-heptose => ADP-L-glycero-beta-D-manno-heptose. Reaction R05176.

GDP-DDmanHep biosynthesis, sedoheptulose-7P => GDP-DDmanHep (module M01028, partly present)
1. Sedoheptulose 7-phosphate <=> D-glycero-alpha-D-manno-Heptose 7-phosphate (R09769, EC 5.3.1.28). Catalysed by D-sedoheptulose 7-phosphate isomerase: CGK93_00780, CGK93_05710.
2. D-glycero-alpha-D-manno-Heptose 7-phosphate => D-glycero-alpha-D-manno-Heptose 1,7-bisphosphate. Reaction R09770.
3. D-glycero-alpha-D-manno-Heptose 1,7-bisphosphate => D-glycero-alpha-D-manno-Heptose 1-phosphate. D-glycero-alpha-D-manno-Heptose 1,7-bisphosphate + H2O <=> D-glycero-alpha-D-manno-Heptose 1-phosphate + Orthophosphate (R09771, EC 3.1.3.83). Catalysed by D-glycero-D-manno-heptose 1,7-bisphosphate phosphatase: CGK93_00760.
4. D-glycero-alpha-D-manno-Heptose 1-phosphate => GDP-D-glycero-alpha-D-manno-heptose. Reaction R09772.

Further reactions
  UDP-N-acetyl-alpha-D-glucosamine => UDP-N-acetyl-3-(1-carboxyvinyl)-D-glucosamine. Phosphoenolpyruvate + UDP-N-acetyl-alpha-D-glucosamine <=> UDP-N-acetyl-3-(1-carboxyvinyl)-D-glucosamine + Orthophosphate (R00660, EC 2.5.1.7). Catalysed by UDP-N-acetylglucosamine 1-carboxyvinyltransferase: murA (CGK93_14565), CGK93_20520.
  UDP-N-acetyl-2-amino-2-deoxy-D-glucuronate => UDP-2-acetamido-2-deoxy-alpha-D-ribo-hex-3-uluronate. UDP-N-acetyl-2-amino-2-deoxy-D-glucuronate + NAD+ <=> UDP-2-acetamido-2-deoxy-alpha-D-ribo-hex-3-uluronate + NADH + H+ (R10140, EC 1.1.1.335). Catalysed by UDP-N-acetyl-2-amino-2-deoxyglucuronate dehydrogenase: CGK93_02805, CGK93_19165.
  UDP-2-acetamido-3-amino-2,3-dideoxy-alpha-D-glucuronate => UDP-2,3-diacetamido-2,3-dideoxy-alpha-D-glucuronate. Acetyl-CoA + UDP-2-acetamido-3-amino-2,3-dideoxy-alpha-D-glucuronate <=> CoA + UDP-2,3-diacetamido-2,3-dideoxy-alpha-D-glucuronate (R10100, EC 2.3.1.201). Catalysed by UDP-2-acetamido-3-amino-2,3-dideoxy-glucuronate N-acetyltransferase: CGK93_15515.
  UDP-glucose => UDP-glucuronate. UDP-glucose + H2O + 2 NAD+ <=> UDP-glucuronate + 2 NADH + 2 H+ (R00286, EC 1.1.1.22). Catalysed by UDPglucose 6-dehydrogenase: CGK93_06250.
  D-Glucose 1-phosphate => ADP-glucose. ATP + D-Glucose 1-phosphate <=> Diphosphate + ADP-glucose (R00948, EC 2.7.7.27). Catalysed by glucose-1-phosphate adenylyltransferase: glgC (CGK93_12445).
  alpha-D-Glucose 6-phosphate <=> D-Fructose 6-phosphate (R13199, EC 5.3.1.9). Catalysed by glucose-6-phosphate isomerase: CGK93_12220.
  UDP-L-arabinose <=> UDP-L-arabinofuranose (R09009, EC 5.4.99.9). Catalysed by UDP-galactopyranose mutase: glf.
  D-Fructose => D-Fructose 6-phosphate. ATP + D-Fructose <=> ADP + D-Fructose 6-phosphate (R00760, EC 2.7.1.4). Catalysed by fructokinase: CGK93_00375, CGK93_02250, CGK93_02675, CGK93_03650.

Modules complete in this genome
  UDP-Glc biosynthesis, Glc => UDP-Glc (M00549)
  UDP-Gal biosynthesis, Gal => UDP-Gal (M00554)
  dTDP-L-Rha biosynthesis, Glc-1P => dTDP-L-Rha (M00793)
  UDP-GlcNAc biosynthesis, prokaryotes, Fru-6P => UDP-GlcNAc (M00909)
  UDP-ManNAcA biosynthesis, UDP-GlcNAc => UDP-ManNAcA (M01014)
  UDP-Galf biosynthesis, UDP-Glc => UDP-Galf (M01004)
  GDP-Man biosynthesis, Fru-6P => GDP-Man (M01000)
